295405.11 (emmamglass/PATHGENN): Cyanoamino acid metabolism
Organism: Bacteroides fragilis YCH46
3 reactions and 12 genes.
The model file names no subsystems; reactions are grouped by the subsystem or pathway that their identifiers have in BiGG, VMH, KEGG or MetaCyc, so a group may be only a fragment of its pathway.
Gene identifiers with a prefix, such as bfs:BF9343_2818, appear to be sequence matches in KEGG and can belong to other species.

1. (R)-Prunasin beta-D-glucohydrolase (rxn15343_c), EC 3.2.1.118
   H2O + (R)-Prunasin <=> Mandelonitrile + ALPHA-D-GLUCOSE  (cytosol)
   Genes: bfs:BF9343_2818 or bfr:BF0832 or salh:HMF8227_00894 or bfr:BF0330 or ttu:TERTU_3750 or bfr:BF3064 or bis:DXK01_002960 or bfr:BF0841 or dun:FDZ78_00815 or bfr:BF4372 or bfg:BF638R_0396 or bfr:BF0940

2. amygdalin beta-glucosidase (rxn15387_c), EC 3.2.1.117
   (R)-Prunasin + ALPHA-D-GLUCOSE <=> (R)-Amygdalin + H2O  (cytosol)
   Genes: bfs:BF9343_2818 or bfr:BF0832 or salh:HMF8227_00894 or bfr:BF0330 or ttu:TERTU_3750 or bfr:BF3064 or bis:DXK01_002960 or bfr:BF0841 or dun:FDZ78_00815 or bfr:BF4372 or bfg:BF638R_0396 or bfr:BF0940

3. rxn40387_c
   UDP-glucose + (R)-Prunasin <=> UDP + (R)-Amygdalin  (cytosol)